Thiamine metabolism in [Clostridium] sp. CAG:568 (metagenomic species pangenome msp_1111)
Subsystem of Gut microbiome atlas model msp_1111, a genome-scale metabolic model of [Clostridium] sp. CAG:568 (metagenomic species pangenome msp_1111). It holds 9 reactions.
The model file names no subsystems; reactions are grouped by the subsystem or pathway that their identifiers have in BiGG, VMH, KEGG or MetaCyc, so a group may be only a fragment of its pathway.

1. ATP:4-methyl-5-(2-hydroxyethyl)-thiazole 2-phosphotransferase (rxn03075), EC 2.7.1.50
   ATP + 4-Methyl-5--2-hydroxyethyl-thiazole -> ADP + 4-Methyl-5--2-phosphoethyl-thiazole  (cytosol)

2. 2-Methyl-4-amino-5-hydroxymethylpyrimidine-diphosphate:4-methyl-5- (rxn02305), EC 2.5.1.3
   H+ + 4-Methyl-5--2-phosphoethyl-thiazole + 4-Amino-2-methyl-5-diphosphomethylpyrimidine <-> PPi + Thiamine phosphate  (cytosol)

3. thiamin phosphatase, extracellular (rxn01539), EC 3.1.3.-, 3.1.3.2
   H2O + Thiamine phosphate -> Phosphate + H+ + Thiamin  (cytosol)

4. ATP:thiamin pyrophosphotransferase (rxn00440), EC 2.7.6.2
   ATP + Thiamin -> AMP + TPP  (cytosol)

5. Thiamin diphosphate phosphohydrolase (rxn00436), EC 3.6.1.15
   H2O + TPP -> Phosphate + H+ + Thiamine phosphate  (cytosol)

6. ATP:thiamin pyrophosphotransferase (rxn00437), EC 2.7.4.15, 2.7.6.2
   ATP + TPP <-> ADP + Thiamin triphosphate  (cytosol)

7. ATP:4-amino-2-methyl-5-phosphomethylpyrimidine phosphotransferase (rxn03108), EC 2.7.4.7
   ATP + 4-Amino-5-phosphomethyl-2-methylpyrimidine <-> ADP + 4-Amino-2-methyl-5-diphosphomethylpyrimidine  (cytosol)

8. 1-Deoxy-D-xylulose-5-phosphate pyruvate-lyase (carboxylating) (rxn03909), EC 2.2.1.7
   Pyruvate + H+ + Glyceraldehyde3-phosphate -> CO2 + 1-deoxy-D-xylulose5-phosphate  (cytosol)

9. L-cysteine:[ThiI] sulfurtransferase (rxn07292), EC 2.8.1.7
   L-Cysteine + C15811 <-> L-Alanine + C15812  (cytosol)